# Cardiolipin Biosynthesis CL(20:5(5Z,8Z,11Z,14Z,17Z)/16:0/16:0/16:0) (SMP0233648)

Organism: Homo sapiens
Category: Metabolite Pathway / Metabolic

## Description
Cardiolipin (CL) is an important component of the inner mitochondrial membrane where it constitutes about 20% of the total lipid composition. It is essential for the optimal function of numerous enzymes that are involved in mitochondrial energy metabolism (Wikipedia). Cardiolipin biosynthesis occurs mainly in the mitochondria, but there also exists an alternative synthesis route for CDP-diacylglycerol that takes place in the endoplasmic reticulum. This second route may supplement this pathway. All membrane-localized enzymes are coloured dark green in the image. First, dihydroxyacetone phosphate (or glycerone phosphate) from glycolysis is used by the cytosolic enzyme glycerol-3-phosphate dehydrogenase [NAD(+)] to synthesize sn-glycerol 3-phosphate. Second, the mitochondrial outer membrane enzyme glycerol-3-phosphate acyltransferase esterifies an acyl-group to the sn-1 position of sn-glycerol 3-phosphate to form 1-acyl-sn-glycerol 3-phosphate (lysophosphatidic acid or LPA). Third, the enzyme 1-acyl-sn-glycerol-3-phosphate acyltransferase converts LPA into phosphatidic acid (PA or 1,2-diacyl-sn-glycerol 3-phosphate) by esterifying an acyl-group to the sn-2 position of the glycerol backbone. PA is then transferred to the inner mitochondrial membrane to continue cardiolipin synthesis. Fourth, magnesium-dependent phosphatidate cytidylyltransferase catalyzes the conversion of PA into CDP-diacylglycerol. Fifth, CDP-diacylglycerol--glycerol-3-phosphate 3-phosphatidyltransferase synthesizes phosphatidylglycerophosphate (PGP). Sixth, phosphatidylglycerophosphatase and protein-tyrosine phosphatase dephosphorylates PGP to form phosphatidylglycerol (PG). Last, cardiolipin synthase catalyzes the synthesis of cardiolipin by transferring a phosphatidyl group from a second CDP-diacylglycerol to PG. It requires a divalent metal cation cofactor.

## Reactions among these elements
1. Dihydroxyacetone phosphate + NADH => Glycerol 3-phosphate + NAD; enzyme: Glycerol-3-phosphate dehydrogenase [NAD(+)], cytoplasmic (GPD1)
2. Eicosapentaenoyl-CoA + Glycerol 3-phosphate => Coenzyme A + LysoPA(20:5(5Z,8Z,11Z,14Z,17Z)/0:0); enzyme: Glycerol-3-phosphate acyltransferase (GPAM)

## Proteins
Glycerol-3-phosphate dehydrogenase [NAD(+)], cytoplasmic (GPD1, P21695); 1-Acyl-sn-glycerol-3-phosphate acyltransferase epsilon (AGPAT5, Q9NUQ2); Phosphatidate cytidylyltransferase 2 (CDS2, O95674); CDP-diacylglycerol--glycerol-3-phosphate 3-phosphatidyltransferase, mitochondrial (PGS1, Q32NB8); Phosphatidylglycerophosphatase and protein-tyrosine phosphatase 1 (PTPMT1, Q8WUK0); Cardiolipin synthase (CRLS1, Q9UJA2); Glycerol-3-phosphate acyltransferase

## Genes in the diagram
GPAM

## Metabolites
CDP-DG(16:0/16:0); Coenzyme A; Cytidine monophosphate; Cytidine triphosphate; Dihydroxyacetone phosphate; Eicosapentaenoyl-CoA; Glycerol 3-phosphate; Hydrogen Ion; LysoPA(20:5(5Z,8Z,11Z,14Z,17Z)/0:0); NAD; NADH; PA(20:5(5Z,8Z,11Z,14Z,17Z)/16:0); PG(16:0/16:0); Phosphate; Pyrophosphate; Water

## References
PMID 16678169, PMID 21173190, PMID 22409430, PMID 16460752, PMID 24549054, PMID 7772607, PMID 14702039, PMID 17974005